Pyruvate metabolism in Pantoea agglomerans IG1
Subsystem of AGORA2 Pantoea agglomerans IG1, a genome-scale metabolic model of Pantoea agglomerans IG1, version 2.01. It holds 26 reactions and 34 genes.
Reactions are grouped by the subsystem they have in other AGORA2 strains.

1. aldehyde dehydrogenase (aminoacetaldehyde, nad[c]), EC 1.2.1.3
   Aminoacetaldehyde + H2O + NAD+ ⇌ Glycine + 2 H+ + NADH  (cytoplasm)
   Genes: g.24285.CDS.1761 or g.24285.CDS.714
   MetaNetX MNXR27865

2. acetoin dehydrogenase, EC 1.1.1.5
   (R)-Acetoin + NAD+ → Diacetyl + H+ + NADH  (cytoplasm)
   Genes: g.24285.CDS.3293
   MetaNetX MNXR15024

3. 2-Oxogluterate synthase, EC 1.2.4.2, 1.8.1.4, 2.3.1.61
   CO2 + NADH + Succinyl-CoA → 2-Oxoglutarate + CoA + NAD+  (cytoplasm)
   Genes: 1110694.4.peg.2717 or 1110694.4.peg.2718
   MetaNetX MNXR595

4. alcohol dehydrogenase (glycerol), EC 1.1.1.1
   D-Glyceraldehyde + H+ + NADH ⇌ Glycerol + NAD+  (cytoplasm)
   Genes: g.24285.CDS.3997 or g.24285.CDS.1975 or g.24285.CDS.3535 or g.24285.CDS.2503 or g.24285.CDS.1457 or g.24285.CDS.3789 or g.24285.CDS.1083 or g.24285.CDS.1592
   MetaNetX MNXR68334

5. Lactaldehyde Dehydrogenase, EC 1.2.1.22
   H2O + (S)-lactaldehyde + NAD+ → 2 H+ + L-lactate + NADH  (cytoplasm)
   Genes: g.24285.CDS.5
   Rhea 14280; KEGG R01446; MetaNetX MNXR101018

6. S lactate acetaldehyde lyase formate forming
   L-lactate → Acetaldehyde + Formate  (cytoplasm)
   Genes: g.24285.CDS.2094

7. acetaldehyde dehydrogenase (acetylating), EC 1.2.1.10
   Acetaldehyde + CoA + NAD+ ⇌ Acetyl-CoA + H+ + NADH  (cytoplasm)
   Genes: g.24285.CDS.1457
   MetaNetX MNXR353

8. Acetyl-CoA:carbon-dioxide ligase (ADP-forming), EC 6.4.1.2
   Acetyl-CoA + Carboxybiotin-carboxyl-carrier protein → Holocarboxylase (biotin covalent bound to Lys residue of apoC) + Malonyl-CoA  (cytoplasm)
   Genes: g.24285.CDS.3922 and g.24285.CDS.3315
   MetaNetX MNXR48676

9. phosphotransacetylase, EC 2.3.1.8
   Acetyl-CoA + phosphate ⇌ Acetyl phosphate + CoA  (cytoplasm)
   Genes: g.24285.CDS.3209
   MetaNetX MNXR4502

10. acetate kinase, EC 2.7.2.1
   Acetate + ATP ⇌ Acetyl phosphate + ADP  (cytoplasm)
   Genes: g.24285.CDS.3623
   MetaNetX MNXR390

11. acylphosphatase (2), EC 3.6.1.7
   Acetyl phosphate + H2O → Acetate + H+ + phosphate  (cytoplasm)
   Genes: g.24285.CDS.632
   MetaNetX MNXR461

12. L-Lactate dehydrogenase, irreversible
   2 Ferricytochrome c + L-lactate → 2 Ferrocytochrome C + 2 H+ + Pyruvate  (cytoplasm)
   Genes: g.24285.CDS.2573

13. D-Lactate Dehydrogenase, EC 1.1.1.28
   D-lactate + NAD+ ⇌ H+ + NADH + Pyruvate  (cytoplasm)
   Genes: g.24285.CDS.311 or g.24285.CDS.734 or g.24285.CDS.311 or g.24285.CDS.734
   Rhea 16372; KEGG R00704; MetaNetX MNXR101037

14. pyruvate formate lyase, EC 2.3.1.54
   CoA + Pyruvate → Acetyl-CoA + Formate  (cytoplasm)
   Genes: g.24285.CDS.4137 or g.24285.CDS.346 or g.24285.CDS.208
   MetaNetX MNXR4175

15. pyruvate oxidase, EC 1.2.2.2
   H2O + Pyruvate + Ubiquinone-8 → Acetate + CO2 + Ubiquinol-8  (cytoplasm)
   Genes: g.24285.CDS.165
   MetaNetX MNXR55841

16. pyruvate decarboxylase, EC 4.1.1.1
   H+ + Pyruvate → Acetaldehyde + CO2  (cytoplasm)
   Genes: g.24285.CDS.2897 or g.24285.CDS.2897
   MetaNetX MNXR4550

17. pyruvate oxidase, EC 1.2.3.3
   H+ + O2 + phosphate + Pyruvate → Acetyl phosphate + CO2 + Hydrogen peroxide  (cytoplasm)
   Genes: g.24285.CDS.1218
   MetaNetX MNXR4372

18. L-Lactate dehydrogenase (ubiquinone), EC 1.1.2.3
   L-lactate + Ubiquinone-8 → Pyruvate + Ubiquinol-8  (cytoplasm)
   Genes: g.24285.CDS.2573
   MetaNetX MNXR55668

19. L-Lactate dehydrogenase (menaquinone), EC 1.1.2.3
   L-lactate + Menaquinone 8 → Menaquinol 8 + Pyruvate  (cytoplasm)
   Genes: g.24285.CDS.2573
   MetaNetX MNXR69304

20. Lactaldehyde reductase (glycolaldehyde)
   glycolaldehyde + H+ + NADH ⇌ 1,2-Ethanediol + NAD+  (cytoplasm)
   Genes: g.24285.CDS.1132
   MetaNetX MNXR14888

21. Methylglyoxal Synthase, EC 4.2.3.3
   Dihydroxyacetone phosphate → methylglyoxal + phosphate  (cytoplasm)
   Genes: g.24285.CDS.666
   Rhea 17940; KEGG R01016; MetaNetX MNXR101551

22. Lactoylglutathione Lyase, EC 4.4.1.5
   Reduced glutathione + methylglyoxal → (R)-S-lactoylglutathionate(1-)  (cytoplasm)
   Genes: g.24285.CDS.127
   Rhea 19072; KEGG R02530; MetaNetX MNXR100355

23. Hydroxyacylglutathione Hydrolase, EC 3.1.2.6
   H2O + (R)-S-lactoylglutathionate(1-) → Reduced glutathione + H+ + D-lactate  (cytoplasm)
   Genes: g.24285.CDS.1988
   Rhea 25248; KEGG R01736; MetaNetX MNXR100353

24. D-Lactate dehydrogenase irreversible, EC 1.1.2.4, 1.1.2.5
   2 Ferricytochrome c + D-lactate → 2 Ferrocytochrome C + 2 H+ + Pyruvate  (cytoplasm)
   Genes: g.24285.CDS.311 or g.24285.CDS.734
   MetaNetX MNXR68632

25. D-lactate dehydrogenase, EC 1.1.2.4
   D-lactate + Ubiquinone-8 → Pyruvate + Ubiquinol-8  (cytoplasm)
   Genes: g.24285.CDS.734 or g.24285.CDS.311
   MetaNetX MNXR69308

26. phosphoenolpyruvate carboxylase, EC 4.1.1.31
   CO2 + H2O + Phosphoenolpyruvate → H+ + Oxaloacetate + phosphate  (cytoplasm)
   Genes: g.24285.CDS.3948

Genes: g.24285.CDS.1761, g.24285.CDS.714, g.24285.CDS.1457, g.24285.CDS.3922, g.24285.CDS.3315, g.24285.CDS.3623, g.24285.CDS.3293, g.24285.CDS.632, 1110694.4.peg.2717, 1110694.4.peg.2718, g.24285.CDS.3997, g.24285.CDS.1975, g.24285.CDS.3535, g.24285.CDS.2503, g.24285.CDS.3789, g.24285.CDS.1083, g.24285.CDS.1592, g.24285.CDS.311, g.24285.CDS.734, g.24285.CDS.1988, g.24285.CDS.2094, g.24285.CDS.5, g.24285.CDS.1132, g.24285.CDS.127, g.24285.CDS.2573, g.24285.CDS.666, g.24285.CDS.4137, g.24285.CDS.346, g.24285.CDS.208, g.24285.CDS.165, g.24285.CDS.3948, g.24285.CDS.3209, g.24285.CDS.2897, g.24285.CDS.1218